One subsystem of L_lactis_3A (DriesClose/Validation-PaRMMoSaHN), a genome-scale metabolic model of an organism or community that the file does not name: 6 reactions and 4 genes.

1. fumarate reductase, EC 1.3.5.1
   Fumarate + Menaquinol 8 => Succinate + Menaquinone 8  (cytosol)
   Genes: (EABAIN_02060 or EABAIN_06650 or EABAIN_06655) and EABAIN_06000

2. fumarate reductase complex (i.e. FRD, involved in anaerobic respiration, repressed in aerobic respiration), EC 1.3.5.1
   Succinate + Ubiquinone-8 => Fumarate + Ubiquinol-8  (cytosol)

3. fumarate reductase, EC 1.3.5.1
   Fumarate + 2-Demethylmenaquinol 8 => Succinate + 2-Demethylmenaquinone 8  (cytosol)
   Genes: (EABAIN_02060 or EABAIN_06650 or EABAIN_06655) and EABAIN_06000

4. Succinic dehydrogenase, EC 1.3.5.1
   Succinate + Ubiquinone-6 => Fumarate + Ubiquinol-6  (cytosol)

5. succinate dehydrogenase (menaquinol 7:0 proton), EC 1.3.5.1
   Fumarate [cytosol] + mql7 [extracellular space] <=> Succinate [cytosol] + Menaquinone 7 [extracellular space]
   Genes: (EABAIN_02060 or EABAIN_06650 or EABAIN_06655) and EABAIN_06000

6. succinate dehydrogenase (methylmenaquinol 7: 0proton), EC 1.3.5.1
   Fumarate [cytosol] + methymenaquinol 7 [extracellular space] => Succinate [cytosol] + methylmenaquinone 7 [extracellular space]
   Genes: (EABAIN_02060 or EABAIN_06650 or EABAIN_06655) and EABAIN_06000

Genes: EABAIN_02060, EABAIN_06650, EABAIN_06655, EABAIN_06000

Subsystem: succinate to cytochrome c oxidase via plastocyanin